Lactobacillus sp. UMNPBX3 (Tjmoutinho/Lactobacillus): Thiamine metabolism
Organism: Lactobacillus sp. UMNPBX3
7 reactions and 7 genes.
The model file names no subsystems; reactions are grouped by the subsystem or pathway that their identifiers have in BiGG, VMH, KEGG or MetaCyc, so a group may be only a fragment of its pathway.

1. ATP:thiamine diphosphotransferase (rxn00440_c), EC 2.7.6.2
   ATP + Thiamin ⇌ AMP + TPP + H+  (cytosol)
   Genes: 2042044_._3_._peg_._1660

2. ATP:thiamin-phosphate phosphotransferase (rxn00438_c), EC 2.7.4.16
   ATP + H+ + Thiamine phosphate ⇌ ADP + TPP  (cytosol)
   Genes: 2042044_._3_._peg_._1487

3. Thiamin hydrolase (rxn01537_c), EC 3.5.99.2
   H2O + Thiamin → H+ + Toxopyrimidine + 4-Methyl-5--2-hydroxyethyl-thiazole  (cytosol)
   Genes: 2042044_._3_._peg_._232

4. ATP:4-amino-5-hydroxymethyl-2-methylpyrimidine 5-phosphotransferase (rxn02484_c), EC 2.7.1.49
   ATP + Toxopyrimidine ⇌ ADP + H+ + 4-Amino-5-phosphomethyl-2-methylpyrimidine  (cytosol)
   Genes: 2042044_._3_._peg_._344 or 2042044_._3_._peg_._861

5. ATP:4-amino-2-methyl-5-phosphomethylpyrimidine phosphotransferase (rxn03108_c), EC 2.7.4.7
   ATP + H+ + 4-Amino-5-phosphomethyl-2-methylpyrimidine ⇌ ADP + 4-Amino-2-methyl-5-diphosphomethylpyrimidine  (cytosol)
   Genes: 2042044_._3_._peg_._344 or 2042044_._3_._peg_._861

6. 2-methyl-4-amino-5-hydroxymethylpyrimidine-diphosphate:4-methyl-5-(2-phosphoethyl)-thiazole 2-methyl-4-aminopyridine-5-methenyltransferase (rxn02305_c), EC 2.5.1.3
   4-Methyl-5--2-phosphoethyl-thiazole + 4-Amino-2-methyl-5-diphosphomethylpyrimidine ⇌ PPi + Thiamine phosphate  (cytosol)
   Genes: 2042044_._3_._peg_._345

7. 1-Deoxy-D-xylulose-5-phosphate pyruvate-lyase (carboxylating) (rxn03909_c), EC 2.2.1.7
   Pyruvate + H+ + Glyceraldehyde3-phosphate → CO2 + 1-deoxy-D-xylulose5-phosphate  (cytosol)
   Genes: 2042044_._3_._peg_._2162